One carbon pool by folate in Mycoplasma haemofelis (strain Ohio2)
Subsystem of Path2Models BMID000000142144, a genome-scale metabolic model of Mycoplasma haemofelis (strain Ohio2). It holds 3 reactions and 1 gene.
The model assigns no subsystems; reactions are grouped by the KEGG pathway of their KEGG reaction, so a group may be only a fragment of its pathway. Arrows are two-way because the pipeline did not curate directions.

1. 5,10-Methylenetetrahydrofolate:glycine hydroxymethyltransferase, EC 2.1.2.1
   (6R)-5,10-methylenetetrahydrofolate + H2O + glycine <=> L-serine + (6S)-5,6,7,8-tetrahydrofolate  (intracellular)
   Genes: MHF_0102

2. 5,10-Methylenetetrahydrofolate:D-alanine 2-hydroxymethyltransferase, EC 2.1.2.7
   D-alanine zwitterion + (6R)-5,10-methylenetetrahydrofolate + H2O <=> 2-methylserine zwitterion + (6S)-5,6,7,8-tetrahydrofolate  (intracellular)
   Genes: MHF_0102

3. S-aminomethyldihydrolipoylprotein:(6S)-tetrahydrofolate aminomethyltransferase (ammonia-forming), EC 2.1.2.10
   NH4(+) + dihydrolipoylprotein + (6R)-5,10-methylenetetrahydrofolate <=> (6S)-5,6,7,8-tetrahydrofolate + S(8)-aminomethyldihydrolipoylprotein  (intracellular)
   Genes: MHF_0102